phaeogem Thalassiosira pseudonana: D-sorbitol degradation I
Organism: Thalassiosira pseudonana
3 reactions and 4 genes.

- D-sorbitol + NAD+ <=> keto-D-fructose + NADH + H+ in the cytosol. D-sorbitol 2-dehydrogenase, encoded by THAPSDRAFT_1394.
- keto-D-fructose => β-D-fructofuranose in the cytosol. RXN-14515, no gene assigned.
- β-D-fructofuranose + ATP => H+ + β-D-fructofuranose 6-phosphate + ADP in the cytosol. fructokinase, encoded by (THAPSDRAFT_263374) or (THAPSDRAFT_263566) or (THAPSDRAFT_16304).

Genes: THAPSDRAFT_263374, THAPSDRAFT_263566, THAPSDRAFT_16304, THAPSDRAFT_1394